# Pyruvate metabolism - Haloquadratum walsbyi DSM 16790
KEGG pathway hwa00620
Organism: Haloquadratum walsbyi DSM 16790 (Prokaryotes > Archaea > Methanobacteriota > Haloquadratum)
Derived from the reference map by orthology, which does not show that the pathway is active here.
Class: Metabolism > Carbohydrate metabolism

CAM (Crassulacean acid metabolism), dark (module M00168, complete in this genome)
1. Phosphoenolpyruvate + CO2 => Oxaloacetate. Orthophosphate + Oxaloacetate <=> H2O + Phosphoenolpyruvate + CO2 (R00345, EC 4.1.1.31). Catalysed by phosphoenolpyruvate carboxylase: ppc (HQ_3197A).
2. Oxaloacetate <=> (S)-Malate. (S)-Malate + NAD+ <=> Oxaloacetate + NADH + H+ (R00342, EC 1.1.1.37). Catalysed by malate dehydrogenase: mdh (HQ_3459A).

Further reactions
- Pyruvate <=> Acetyl-CoA. 2 Reduced ferredoxin + Acetyl-CoA + CO2 + 2 H+ <=> 2 Oxidized ferredoxin + Pyruvate + CoA (R01196, EC 1.2.7.1, 1.2.7.11). Catalysed by pyruvate ferredoxin oxidoreductase alpha subunit: porA (HQ_3356A); pyruvate ferredoxin oxidoreductase beta subunit: porB (HQ_3355A); 2-oxoglutarate/2-oxoacid ferredoxin oxidoreductase subunit alpha: korA (HQ_1536A); 2-oxoglutarate/2-oxoacid ferredoxin oxidoreductase subunit beta: korB (HQ_1535A).
- (S)-Malate <=> Pyruvate + CO2. (S)-Malate + NADP+ <=> Pyruvate + CO2 + NADPH + H+ (R00216, EC 1.1.1.40). Catalysed by malate dehydrogenase (oxaloacetate-decarboxylating)(NADP+): maeB (HQ_2736A).
- Pyruvate <=> Phosphoenolpyruvate. ATP + Pyruvate + H2O <=> AMP + Phosphoenolpyruvate + Orthophosphate (R00199, EC 2.7.9.2). Catalysed by pyruvate, water dikinase: ppsA1 (HQ_1570A), ppsA2 (HQ_2024A).
- Phosphoenolpyruvate => Pyruvate. ATP + Pyruvate <=> ADP + Phosphoenolpyruvate (R00200, EC 2.7.1.40). Catalysed by pyruvate kinase: pykA (HQ_1573A).
- Acetyl phosphate => Acetate. Acetyl phosphate + H2O <=> Acetate + Orthophosphate (R00317, EC 3.6.1.7). Catalysed by acylphosphatase: acyP (HQ_1523A).
- Acetate <=> Acetyl adenylate. ATP + Acetate <=> Diphosphate + Acetyl adenylate (R00316, EC 6.2.1.1). Catalysed by acetyl-CoA synthetase: acs1 (HQ_1538A).
- Acetyl adenylate <=> Acetyl-CoA. Acetyl adenylate + CoA <=> AMP + Acetyl-CoA (R00236, EC 6.2.1.1). Catalysed by acetyl-CoA synthetase: acs1.
- Acetyl-CoA => Acetoacetyl-CoA. 2 Acetyl-CoA <=> CoA + Acetoacetyl-CoA (R00238, EC 2.3.1.9). Catalysed by acetyl-CoA C-acetyltransferase: acaB1 (HQ_1590A), acaB3 (HQ_1985A), acaB2 (HQ_2307A).
- Acetyl-CoA => Malonyl-CoA. ATP + Acetyl-CoA + HCO3- <=> ADP + Orthophosphate + Malonyl-CoA (R00742, EC 6.4.1.2). Catalysed by acetyl-CoA/propionyl-CoA/long-chain acyl-CoA carboxylase, biotin carboxylase, biotin carboxyl carrier protein: pccA (HQ_2906A).
- Acetyl-CoA => alpha-Isopropylmalate. alpha-Isopropylmalate + CoA <=> Acetyl-CoA + 3-Methyl-2-oxobutanoic acid + H2O (R01213, EC 2.3.3.13). Catalysed by 2-isopropylmalate synthase: leuA1 (HQ_2700A).
- Phosphoenolpyruvate => Pyruvate. Nucleoside triphosphate + Pyruvate <=> NDP + Phosphoenolpyruvate (R02320, EC 2.7.1.40). Catalysed by pyruvate kinase: pykA.
- (S)-Malate <=> Fumarate. (S)-Malate <=> Fumarate + H2O (R01082, EC 4.2.1.2). Catalysed by fumarate hydratase, class II: fumC (HQ_2471A).
- (S)-Lactate => Acetate. (S)-Lactate + Oxygen <=> Acetate + CO2 + H2O (R00319, EC 1.13.12.4). Catalysed by lactate 2-monooxygenase: HQ_2847A.
- Acetaldehyde <=> Acetate. Acetaldehyde + NAD+ + H2O <=> Acetate + NADH + H+ (R00710, EC 1.2.1.3). Catalysed by aldehyde dehydrogenase (NAD+): aldH2 (HQ_1972A).
- (R)-S-Lactoylglutathione => (R)-Lactate. (R)-S-Lactoylglutathione + H2O <=> Glutathione + (R)-Lactate (R01736, EC 3.1.2.6). Catalysed by hydroxyacylglutathione hydrolase: HQ_2457A.
- (R)-S-Lactoylglutathione <=> Methylglyoxal. (R)-S-Lactoylglutathione <=> Glutathione + Methylglyoxal (R02530, EC 4.4.1.5). Catalysed by lactoylglutathione lyase: HQ_1605A, HQ_1721A.

Modules complete in this genome
- CAM (Crassulacean acid metabolism), dark (M00168)
